A KEGG organism pathway
Organism: Alteromonas stellipolaris LMG 21856 (Prokaryotes > Bacteria > other Gammaproteobacteria > Alteromonas)
Genes are placed on KEGG's reference pathway by orthology. The organism may not use every step.

[Reaction sequence 1]
1) D-Galactose <=> alpha-D-Galactose (R10619, EC 5.1.3.3). Catalysed by aldose 1-epimerase: AOR13_3284.
2) alpha-D-Galactose => alpha-D-Galactose 1-phosphate. ATP + alpha-D-Galactose <=> ADP + alpha-D-Galactose 1-phosphate (R01092, EC 2.7.1.6). Catalysed by galactokinase: AOR13_3282.
3) alpha-D-Galactose 1-phosphate + UDP-glucose <=> UDP-alpha-D-galactose + D-Glucose 1-phosphate. UDP-glucose + alpha-D-Galactose 1-phosphate <=> D-Glucose 1-phosphate + UDP-alpha-D-galactose (R00955, EC 2.7.7.12). Catalysed by UDPglucose--hexose-1-phosphate uridylyltransferase: AOR13_3283.
4) UDP-alpha-D-galactose <=> UDP-glucose. UDP-glucose <=> UDP-alpha-D-galactose (R00291, EC 5.1.3.2). Catalysed by UDP-glucose 4-epimerase: AOR13_2583.

[Further reactions]
D-Galactonate => 2-Dehydro-3-deoxy-D-galactonate. D-Galactonate <=> 2-Dehydro-3-deoxy-D-galactonate + H2O (R03033, EC 4.2.1.6). Catalysed by galactonate dehydratase: AOR13_3403.
D-Tagatose 6-phosphate <=> D-Tagatose 1,6-bisphosphate. D-Tagatose 6-phosphate + ATP <=> D-Tagatose 1,6-bisphosphate + ADP (R03236, EC 2.7.1.11). Catalysed by 6-phosphofructokinase 1: AOR13_1455.
D-Tagatose 6-phosphate <=> D-Tagatose 1,6-bisphosphate. CTP + D-Tagatose 6-phosphate <=> CDP + D-Tagatose 1,6-bisphosphate (R03237, EC 2.7.1.11). Catalysed by 6-phosphofructokinase 1: AOR13_1455.
D-Tagatose 6-phosphate <=> D-Tagatose 1,6-bisphosphate. UTP + D-Tagatose 6-phosphate <=> UDP + D-Tagatose 1,6-bisphosphate (R03238, EC 2.7.1.11). Catalysed by 6-phosphofructokinase 1: AOR13_1455.
D-Tagatose 6-phosphate <=> D-Tagatose 1,6-bisphosphate. ITP + D-Tagatose 6-phosphate <=> IDP + D-Tagatose 1,6-bisphosphate (R03239, EC 2.7.1.11). Catalysed by 6-phosphofructokinase 1: AOR13_1455.
Lactose => alpha-D-Glucose + D-Galactose. Lactose + H2O <=> alpha-D-Glucose + D-Galactose (R01678, EC 3.2.1.23). Catalysed by beta-galactosidase: AOR13_3218.
alpha-D-Glucose <=> alpha-D-Glucose 6-phosphate. ATP + alpha-D-Glucose <=> ADP + alpha-D-Glucose 6-phosphate (R01786, EC 2.7.1.2). Catalysed by glucokinase: AOR13_1161.
Galactan => D-Galactose. Galactan + H2O <=> D-Galactose + Galactan (R01105, EC 3.2.1.23). Catalysed by beta-galactosidase: AOR13_3218.
alpha-D-Galactosyl-(1->3)-1D-myo-inositol <=> D-Galactose + myo-Inositol. alpha-D-Galactosyl-(1->3)-1D-myo-inositol + H2O <=> myo-Inositol + D-Galactose (R01194, EC 3.2.1.22). Catalysed by alpha-galactosidase: AOR13_3255.
Raffinose => Sucrose. Raffinose + H2O <=> D-Galactose + Sucrose (R01103, EC 3.2.1.22). Catalysed by alpha-galactosidase: AOR13_3255.
Melibiose => D-Galactose + D-Glucose. Melibiose + H2O <=> D-Galactose + D-Glucose (R01101, EC 3.2.1.22). Catalysed by alpha-galactosidase: AOR13_3255.
Stachyose => D-Galactose + Raffinose. Stachyose + H2O <=> Raffinose + D-Galactose (R03634, EC 3.2.1.22). Catalysed by alpha-galactosidase: AOR13_3255.
D-Gal alpha 1->6D-Gal alpha 1->6D-Glucose => Melibiose + D-Galactose. D-Gal alpha 1->6D-Gal alpha 1->6D-Glucose + H2O <=> D-Galactose + Melibiose (R05549, EC 3.2.1.22). Catalysed by alpha-galactosidase: AOR13_3255.
D-Glucose 1-phosphate <=> UDP-glucose. UTP + D-Glucose 1-phosphate <=> Diphosphate + UDP-glucose (R00289, EC 2.7.7.9). Catalysed by UTP--glucose-1-phosphate uridylyltransferase: AOR13_2573.
D-Glucose 1-phosphate <=> alpha-D-Glucose 6-phosphate (R00959, EC 5.4.2.2). Catalysed by phosphoglucomutase: AOR13_2028.
3-beta-D-Galactosyl-sn-glycerol <=> Glycerol + D-Galactose. 3-beta-D-Galactosyl-sn-glycerol + H2O <=> D-Galactose + Glycerol (R01104, EC 3.2.1.22). Catalysed by alpha-galactosidase: AOR13_3255.
Epimelibiose <=> D-Mannose + D-Galactose. Epimelibiose + H2O <=> D-Mannose + D-Galactose (R01329, EC 3.2.1.22). Catalysed by alpha-galactosidase: AOR13_3255.
Melibiitol <=> D-Sorbitol + D-Galactose. Melibiitol + H2O <=> D-Sorbitol + D-Galactose (R02926, EC 3.2.1.22). Catalysed by alpha-galactosidase: AOR13_3255.

This pathway is Galactose metabolism - Alteromonas stellipolaris LMG 21856.
KEGG pathway asp00052
Class: Metabolism > Carbohydrate metabolism

[Modules complete in this genome]
Galactose degradation, Leloir pathway, galactose => alpha-D-glucose-1P (M00632)
UDP-Gal biosynthesis, Gal => UDP-Gal (M00554)
